One subsystem of AGORA2 Escherichia coli F11, a genome-scale metabolic model of Escherichia coli F11, version 2.01: 204 reactions and 78 genes (part 2 of 2).

105. isotetradecanoyl-glycerol-3-phosphate O-acyltransferase, EC 2.3.1.15
   Glycerol 3-phosphate + proton + fa1coa,Iso-C14:0 CoA Isotetradecanoyl-CoA -> 1-isotetradecanoyl-sn-glycerol 3-phosphate (12-methyl-tridecanoyl, iso-C14) + Coenzyme A  (cytosol)
   Genes: (ECF11_RS10815 or WP_001272796.1) or (ECF11_RS13570 and unknown gene)

106. isotetradecanoyl-1-acylglycerol-3-phosphate O-acyltransferase, EC 2.3.1.51
   1-isotetradecanoyl-sn-glycerol 3-phosphate (12-methyl-tridecanoyl, iso-C14) + fa1coa,Iso-C14:0 CoA Isotetradecanoyl-CoA -> Coenzyme A + proton + 1,2-diisotetradecanoyl-sn-glycerol 3-phosphate (12-methyl-tridecanoyl, iso-C14)  (cytosol)
   Genes: ECF11_RS13845 or WP_000965712.1

107. isotetradecanoyl-phosphatidate cytidylyltransferase, EC 2.7.7.41
   CTP + proton + 1,2-diisotetradecanoyl-sn-glycerol 3-phosphate (12-methyl-tridecanoyl, iso-C14) -> CDP-1,2-diisotetradecanoylglycerol (12-methyl-tridecanoyl, iso-C14) + Diphosphate  (cytosol)
   Genes: ECF11_RS06240 or ECF11_RS15100 or WP_000922441.1

108. isotetradecanoyl-CDPdiacylglycerolsn-glycerol-3-phosphate 3-phosphatidyltransferase, EC 2.7.8.5
   CDP-1,2-diisotetradecanoylglycerol (12-methyl-tridecanoyl, iso-C14) + Glycerol 3-phosphate -> CMP + proton + Phosphatidylglycerophosphate (12-methyltridecanoyl, iso-C14)  (cytosol)
   Genes: ECF11_RS06235 or ECF11_RS18140

109. isotetradecanoyl-Phosphatidylglycerophosphate phosphohydrolase, EC 3.1.3.27
   Water + Phosphatidylglycerophosphate (12-methyltridecanoyl, iso-C14) -> Phosphatidylglycerol (12-methyltridecanoyl, iso-C14) + hydrogenphosphate  (cytosol)
   Genes: (WP_000154049.1 or ECF11_RS19125) or (ECF11_RS05810 or WP_001256548.1)

110. isotetradecanoyl-CDPdiacylglycerol-serine O-phosphatidyltransferase, EC 2.7.8.8
   CDP-1,2-diisotetradecanoylglycerol (12-methyl-tridecanoyl, iso-C14) + L-serine -> CMP + proton + Phosphatidylserine (12-methyl-tridecanoyl, iso-C14)  (cytosol)
   Genes: ECF11_RS21775

111. isotetradecanoyl-phosphatidylserine decarboxylase, EC 4.1.1.65
   proton + Phosphatidylserine (12-methyl-tridecanoyl, iso-C14) -> Carbon dioxide + Phosphatidylethanolamine (12-methyl-tridecanoyl, iso-C14)  (cytosol)
   Genes: ECF11_RS18480

112. isopentadecanoyl-glycerol-3-phosphate O-acyltransferase, EC 2.3.1.15
   Glycerol 3-phosphate + proton + fa3coa,Iso-C15:0 CoA Isopentadecanoyl-CoA -> 1-isopentadecanoyl-sn-glycerol 3-phosphate (13-methyl-tetradecanoyl, iso-C15) + Coenzyme A  (cytosol)
   Genes: (WP_001272796.1 or ECF11_RS10815) or (unknown gene and ECF11_RS13570)

113. isopentadecanoyl-1-acylglycerol-3-phosphate O-acyltransferase, EC 2.3.1.51
   1-isopentadecanoyl-sn-glycerol 3-phosphate (13-methyl-tetradecanoyl, iso-C15) + fa3coa,Iso-C15:0 CoA Isopentadecanoyl-CoA -> Coenzyme A + proton + 1,2-diisopentadecanoyl-sn-glycerol 3-phosphate (13-methyl-tetradecanoyl, iso-C15)  (cytosol)
   Genes: WP_000965712.1 or ECF11_RS13845

114. isopentadecanoyl-phosphatidate cytidylyltransferase, EC 2.7.7.41
   CTP + proton + 1,2-diisopentadecanoyl-sn-glycerol 3-phosphate (13-methyl-tetradecanoyl, iso-C15) -> CDP-1,2-diisopentadecanoylglycerol (13-methyl-tetradecanoyl, iso-C15) + Diphosphate  (cytosol)
   Genes: ECF11_RS15100 or WP_000922441.1 or ECF11_RS06240

115. isopentadecanoyl-CDPdiacylglycerolsn-glycerol-3-phosphate 3-phosphatidyltransferase, EC 2.7.8.5
   CDP-1,2-diisopentadecanoylglycerol (13-methyl-tetradecanoyl, iso-C15) + Glycerol 3-phosphate -> CMP + proton + Phosphatidylglycerophosphate (13-methyltetradecanoyl, iso-C15)  (cytosol)
   Genes: ECF11_RS18140 or ECF11_RS06235

116. isopentadecanoyl-Phosphatidylglycerophosphate phosphohydrolase, EC 3.1.3.27
   Water + Phosphatidylglycerophosphate (13-methyltetradecanoyl, iso-C15) -> Phosphatidylglycerol (13-methyltetradecanoyl, iso-C15) + hydrogenphosphate  (cytosol)
   Genes: (WP_000154049.1 or ECF11_RS19125) or (ECF11_RS05810 or WP_001256548.1)

117. isopentadecanoyl-CDPdiacylglycerol-serine O-phosphatidyltransferase, EC 2.7.8.8
   CDP-1,2-diisopentadecanoylglycerol (13-methyl-tetradecanoyl, iso-C15) + L-serine -> CMP + proton + Phosphatidylserine (13-methyl-tetradecanoyl, iso-C15)  (cytosol)
   Genes: ECF11_RS21775

118. isopentadecanoyl-phosphatidylserine decarboxylase, EC 4.1.1.65
   proton + Phosphatidylserine (13-methyl-tetradecanoyl, iso-C15) -> Carbon dioxide + Phosphatidylethanolamine (13-methyl-tetradecanoyl, iso-C15)  (cytosol)
   Genes: ECF11_RS18480

119. isohexadecanoyl-glycerol-3-phosphate O-acyltransferase, EC 2.3.1.15
   Glycerol 3-phosphate + proton + fa6coa,Iso-C16:0 CoA Isohexadecanoyl-CoA -> 1-isohexadecanoyl-sn-glycerol 3-phosphate (14-methyl-pentadecanoyl, iso-C16) + Coenzyme A  (cytosol)
   Genes: (WP_001272796.1 or ECF11_RS10815) or (ECF11_RS13570 and unknown gene)

120. isohexadecanoyl-1-acylglycerol-3-phosphate O-acyltransferase, EC 2.3.1.51
   1-isohexadecanoyl-sn-glycerol 3-phosphate (14-methyl-pentadecanoyl, iso-C16) + fa6coa,Iso-C16:0 CoA Isohexadecanoyl-CoA -> Coenzyme A + proton + 1,2-diisohexadecanoyl-sn-glycerol 3-phosphate (14-methyl-pentadecanoyl, iso-C16)  (cytosol)
   Genes: ECF11_RS13845 or WP_000965712.1

121. isohexadecanoyl-phosphatidate cytidylyltransferase, EC 2.7.7.41
   CTP + proton + 1,2-diisohexadecanoyl-sn-glycerol 3-phosphate (14-methyl-pentadecanoyl, iso-C16) -> CDP-1,2-diisohexadecanoylglycerol (14-methyl-pentadecanoyl, iso-C16) + Diphosphate  (cytosol)
   Genes: ECF11_RS06240 or ECF11_RS15100 or WP_000922441.1

122. isohexadecanoyl-CDPdiacylglycerolsn-glycerol-3-phosphate 3-phosphatidyltransferase, EC 2.7.8.5
   CDP-1,2-diisohexadecanoylglycerol (14-methyl-pentadecanoyl, iso-C16) + Glycerol 3-phosphate -> CMP + proton + Phosphatidylglycerophosphate (14-methylpentadecanoyl, iso-C16)  (cytosol)
   Genes: ECF11_RS18140 or ECF11_RS06235

123. isohexadecanoyl-Phosphatidylglycerophosphate phosphohydrolase, EC 3.1.3.27
   Water + Phosphatidylglycerophosphate (14-methylpentadecanoyl, iso-C16) -> Phosphatidylglycerol (14-methylpentadecanoyl, iso-C16) + hydrogenphosphate  (cytosol)
   Genes: (ECF11_RS19125 or WP_000154049.1) or (WP_001256548.1 or ECF11_RS05810)

124. isohexadecanoyl-CDPdiacylglycerol-serine O-phosphatidyltransferase, EC 2.7.8.8
   CDP-1,2-diisohexadecanoylglycerol (14-methyl-pentadecanoyl, iso-C16) + L-serine -> CMP + proton + Phosphatidylserine (14-methyl-pentadecanoyl, iso-C16)  (cytosol)
   Genes: ECF11_RS21775

125. isohexadecanoyl-phosphatidylserine decarboxylase, EC 4.1.1.65
   proton + Phosphatidylserine (14-methyl-pentadecanoyl, iso-C16) -> Carbon dioxide + Phosphatidylethanolamine (14-methyl-pentadecanoyl, iso-C16)  (cytosol)
   Genes: ECF11_RS18480

126. isoheptadecanoyl-glycerol-3-phosphate O-acyltransferase, EC 2.3.1.15
   Glycerol 3-phosphate + fa11coa, Iso-C17:0 CoA Isoheptadecanoyl-CoA -> 1-isoheptadecanoyl-sn-glycerol 3-phosphate (15-methyl-hexadecanoyl, iso-C17) + Coenzyme A  (cytosol)
   Genes: (WP_001272796.1 or ECF11_RS10815) or (unknown gene and ECF11_RS13570)

127. isoheptadecanoyl-1-acylglycerol-3-phosphate O-acyltransferase, EC 2.3.1.51
   1-isoheptadecanoyl-sn-glycerol 3-phosphate (15-methyl-hexadecanoyl, iso-C17) + fa11coa, Iso-C17:0 CoA Isoheptadecanoyl-CoA -> Coenzyme A + 1,2-diisoheptadecanoyl-sn-glycerol 3-phosphate (15-methyl-hexadecanoyl, iso-C17)  (cytosol)
   Genes: ECF11_RS13845 or WP_000965712.1

128. isoheptadecanoyl-phosphatidate cytidylyltransferase, EC 2.7.7.41
   CTP + proton + 1,2-diisoheptadecanoyl-sn-glycerol 3-phosphate (15-methyl-hexadecanoyl, iso-C17) -> CDP-1,2-diisoheptadecanoylglycerol (15-methyl-hexadecanoyl, iso-C17) + Diphosphate  (cytosol)
   Genes: ECF11_RS15100 or WP_000922441.1 or ECF11_RS06240

129. isoheptadecanoyl-CDPdiacylglycerolsn-glycerol-3-phosphate 3-phosphatidyltransferase, EC 2.7.8.5
   CDP-1,2-diisoheptadecanoylglycerol (15-methyl-hexadecanoyl, iso-C17) + Glycerol 3-phosphate -> CMP + proton + Phosphatidylglycerophosphate (15-methyl-hexadecanoyl, iso-C17)  (cytosol)
   Genes: ECF11_RS06235 or ECF11_RS18140

130. isoheptadecanoyl-Phosphatidylglycerophosphate phosphohydrolase, EC 3.1.3.27
   Water + Phosphatidylglycerophosphate (15-methyl-hexadecanoyl, iso-C17) -> Phosphatidylglycerol (15-methyl-hexadecanoyl, iso-C17) + hydrogenphosphate  (cytosol)
   Genes: (WP_000154049.1 or ECF11_RS19125) or (ECF11_RS05810 or WP_001256548.1)

131. isoheptadecanoyl-CDPdiacylglycerol-serine O-phosphatidyltransferase, EC 2.7.8.8
   CDP-1,2-diisoheptadecanoylglycerol (15-methyl-hexadecanoyl, iso-C17) + L-serine -> CMP + proton + Phosphatidylserine (15-methyl-hexadecanoyl, iso-C17)  (cytosol)
   Genes: ECF11_RS21775

132. isoheptadecanoyl-phosphatidylserine decarboxylase, EC 4.1.1.65
   proton + Phosphatidylserine (15-methyl-hexadecanoyl, iso-C17) -> Carbon dioxide + Phosphatidylethanolamine (15-methyl-hexadecanoyl, iso-C17)  (cytosol)
   Genes: ECF11_RS18480

133. glycerol-3-phosphate cytidylyltransferase, EC 2.7.7.39
   CTP + Glycerol 3-phosphate + proton -> CDPglycerol + Diphosphate  (cytosol)
   Genes: ECF11_RS09965

134. Glycerol-3-Phosphate Dehydrogenase (NAD), EC 1.1.1.94
   Glycerol 3-phosphate + Nicotinamide adenine dinucleotide <-> Dihydroxyacetone phosphate + proton + Nicotinamide adenine dinucleotide - reduced  (cytosol)
   Genes: ECF11_RS02870 or ECF11_RS02870

135. Alkaline Phosphatase, EC 3.1.3.1
   Dihydroxyacetone phosphate + Water -> glycerone + hydrogenphosphate  (cytosol)
   Genes: (WP_001298539.1 or ECF11_RS18950) or WP_000114251.1

136. Acyl-CoA:glycerone-phosphate O-acyltransferase
   Acyl coenzyme A + Dihydroxyacetone phosphate <-> 1-acylglycerone 3-phosphate(2-) + Coenzyme A + proton  (cytosol)
   Genes: WP_001122785.1 or ECF11_RS10625

137. glycerol-3-phosphate dehydrogenase (NADP), EC 1.1.1.94
   Glycerol 3-phosphate + Nicotinamide adenine dinucleotide phosphate -> Dihydroxyacetone phosphate + proton + Nicotinamide adenine dinucleotide phosphate - reduced  (cytosol)
   Genes: ECF11_RS02870 or ECF11_RS02870

138. glycerol-3-phosphate dehydrogenase (ubiquinone-8), EC 1.1.99.5
   Glycerol 3-phosphate + Ubiquinone-8 -> Dihydroxyacetone phosphate + Ubiquinol-8  (cytosol)
   Genes: WP_000448166.1

139. glycerol-3-phosphate dehydrogenase (menaquinone-8), EC 1.1.99.5
   Glycerol 3-phosphate + Menaquinone 8 -> Dihydroxyacetone phosphate + Menaquinol 8  (cytosol)
   Genes: ECF11_RS08505 or (ECF11_RS01575 and (ECF11_RS01580 or WP_001209948.1))

140. glycerol-3-phosphate dehydrogenase (demethylmenaquinone-8), EC 1.1.99.5
   2-Demethylmenaquinone 8 + Glycerol 3-phosphate -> 2-Demethylmenaquinol 8 + Dihydroxyacetone phosphate  (cytosol)
   Genes: ECF11_RS08505 or ((WP_001209948.1 or ECF11_RS01580) and ECF11_RS01575)

141. glycerol 3 phosphate dehydrogenase FAD irreversible
   Flavin adenine dinucleotide oxidized + Glycerol 3-phosphate -> Dihydroxyacetone phosphate + Flavin adenine dinucleotide reduced  (cytosol)
   Genes: (WP_001209948.1 or ECF11_RS01580) or ECF11_RS08505 or ECF11_RS01575 or WP_000448166.1

142. Phosphatidylserine syntase (n-C14:0), EC 2.7.8.8
   CDP-1,2-ditetradecanoylglycerol + L-serine -> CMP + proton + phosphatidylserine (ditetradecanoyl, n-C14:0)  (cytosol)
   Genes: ECF11_RS21775

143. Phosphatidylserine decarboxylase (n-C14:0), EC 4.1.1.65
   proton + phosphatidylserine (ditetradecanoyl, n-C14:0) -> Carbon dioxide + phosphatidylethanolamine (ditetradecanoyl, n-C14:0)  (cytosol)
   Genes: ECF11_RS18480

144. N-Acyl-L-amino-acid amidohydrolase
   N-Acyl-L-amino acid + Water <-> R total + proton + L-2-Amino acid  (cytosol)
   Genes: WP_001277798.1

145. diacylglycerol kinase (n-C12:0), EC 2.7.1.107
   1,2-Diacyl-sn-glycerol (didodecanoyl, n-C12:0) + ATP -> ADP + proton + 1,2-didodecanoyl-sn-glycerol 3-phosphate  (cytosol)
   Genes: WP_000002899.1 or ECF11_RS10820

146. diacylglycerol kinase (n-C14:0), EC 2.7.1.107
   1,2-Diacyl-sn-glycerol (ditetradecanoyl, n-C14:0) + ATP -> ADP + proton + 1,2-ditetradecanoyl-sn-glycerol 3-phosphate  (cytosol)
   Genes: ECF11_RS10820 or WP_000002899.1

147. diacylglycerol kinase (n-C14:1), EC 2.7.1.107
   1,2-Diacyl-sn-glycerol (ditetradec-7-enoyl, n-C14:1) + ATP -> ADP + proton + 1,2-ditetradec-7-enoyl-sn-glycerol 3-phosphate  (cytosol)
   Genes: ECF11_RS10820 or WP_000002899.1

148. diacylglycerol kinase (n-C16:0), EC 2.7.1.107
   1,2-Diacyl-sn-glycerol (dihexadecanoyl, n-C16:0) + ATP -> ADP + proton + 1,2-dihexadecanoyl-sn-glycerol 3-phosphate  (cytosol)
   Genes: WP_000002899.1 or ECF11_RS10820

149. diacylglycerol kinase (n-C16:1), EC 2.7.1.107
   1,2-Diacyl-sn-glycerol (dihexadec-9-enoyl, n-C16:1) + ATP -> ADP + proton + 1,2-dihexadec-9-enoyl-sn-glycerol 3-phosphate  (cytosol)
   Genes: WP_000002899.1 or ECF11_RS10820

150. diacylglycerol kinase (n-C18:0), EC 2.7.1.107
   1,2-Diacyl-sn-glycerol (dioctadecanoyl, n-C18:0) + ATP -> ADP + proton + 1,2-dioctadecanoyl-sn-glycerol 3-phosphate  (cytosol)
   Genes: WP_000002899.1 or ECF11_RS10820

151. diacylglycerol kinase (n-C18:1), EC 2.7.1.107
   1,2-Diacyl-sn-glycerol (dioctadec-11-enoyl, n-C18:1) + ATP -> ADP + proton + 1,2-dioctadec-11-enoyl-sn-glycerol 3-phosphate  (cytosol)
   Genes: ECF11_RS10820 or WP_000002899.1

152. Ethanolamine-Phosphate Cytidylyltransferase, EC 2.7.7.14
   (2-Aminoethyl)phosphonate + CTP + proton -> CMP-2-aminoethylphosphonate + Diphosphate  (cytosol)
   Genes: ECF11_RS21690

153. Glycerophosphodiester Phosphodiesterase (Glycerophosphocholine), EC 3.1.4.2, 3.1.4.46
   sn-Glycero-3-phosphocholine + Water -> Choline + Glycerol 3-phosphate + proton  (cytosol)
   Genes: (ECF11_RS08345 or WP_000779093.1 or WP_000073619.1) or ECF11_RS01565

154. Choline dehydrogenase (NADP)
   Choline + Nicotinamide adenine dinucleotide phosphate <-> betaine aldehyde + proton + Nicotinamide adenine dinucleotide phosphate - reduced  (cytosol)
   Genes: ECF11_RS04580 or ECF11_RS19275 or WP_001058802.1 or WP_000645215.1 or ECF11_RS21115 or WP_000737379.1 or WP_001298045.1 or ECF11_RS05585 or ECF11_RS02960 or ECF11_RS21515 or ECF11_RS15525 or WP_000234744.1 or WP_001288714.1

155. Phosphatidylcholine:Sterol O-Acyltransferase, EC 2.3.1.43
   cholesterol + Phosphatidylcholine -> lysophosphatidylcholine + cholesterol ester  (cytosol)
   Genes: ECF11_RS22880 or WP_000638125.1 or WP_000524941.1

156. Lysolecithin 2,3-acylmutase
   2-Acyl-Sn-Glycero-3-Phosphocholine <-> lysophosphatidylcholine  (cytosol)
   Genes: WP_000071137.1 or ECF11_RS11865

157. anteisoheptadecanoyl-Diacylglycerol kinase, EC 2.7.1.107
   1,2-Dianteisoheptadecanoyl-sn-glycerol + ATP -> ADP + proton + 1,2-dianteisoheptadecanoyl-sn-glycerol 3-phosphate (14-methyl-hexadecanoyl, anteiso-C17)  (cytosol)
   Genes: ECF11_RS10820 or WP_000002899.1

158. anteisopentadecanoyl-Diacylglycerol kinase, EC 2.7.1.107
   1,2-Dianteisopentadecanoyl-sn-glycerol + ATP -> ADP + proton + 1,2-dianteisopentadecanoyl-sn-glycerol 3-phosphate (12-methyl-tetradecanoyl, anteiso-C15)  (cytosol)
   Genes: WP_000002899.1 or ECF11_RS10820

159. isoheptadecanoyl-Diacylglycerol kinase, EC 2.7.1.107
   1,2-Diisoheptadecanoyl-sn-glycerol + ATP -> ADP + proton + 1,2-diisoheptadecanoyl-sn-glycerol 3-phosphate (15-methyl-hexadecanoyl, iso-C17)  (cytosol)
   Genes: WP_000002899.1 or ECF11_RS10820

160. isohexadecanoyl-Diacylglycerol kinase, EC 2.7.1.107
   1,2-Diisohexadecanoyl-sn-glycerol + ATP -> ADP + proton + 1,2-diisohexadecanoyl-sn-glycerol 3-phosphate (14-methyl-pentadecanoyl, iso-C16)  (cytosol)
   Genes: WP_000002899.1 or ECF11_RS10820

161. isopentadecanoyl-Diacylglycerol kinase, EC 2.7.1.107
   1,2-Diisopentadecanoyl-sn-glycerol + ATP -> ADP + proton + 1,2-diisopentadecanoyl-sn-glycerol 3-phosphate (13-methyl-tetradecanoyl, iso-C15)  (cytosol)
   Genes: ECF11_RS10820 or WP_000002899.1

162. isotetradecanoyl-Diacylglycerol kinase, EC 2.7.1.107
   1,2-Diisotetradecanoyl-sn-glycerol + ATP -> ADP + proton + 1,2-diisotetradecanoyl-sn-glycerol 3-phosphate (12-methyl-tridecanoyl, iso-C14)  (cytosol)
   Genes: WP_000002899.1 or ECF11_RS10820

163. Lysophospholipase L1 (2-acylglycerophosphoethanolamine, n-C12:0), EC 3.1.1.5
   1-Acyl-sn-glycero-3-phosphoethanolamine (n-C12:0) + Water -> laurate + sn-Glycero-3-phosphoethanolamine + proton  (cytosol)
   Genes: WP_000487654.1 or ECF11_RS21450

164. Glycerophosphodiester phosphodiesterase (Glycerophosphoethanolamine), EC 3.1.4.46
   sn-Glycero-3-phosphoethanolamine + Water -> Ethanolamine + Glycerol 3-phosphate + proton  (cytosol)
   Genes: (WP_000073619.1 or WP_000779093.1 or ECF11_RS08345) or ECF11_RS01565

165. Lysophospholipase L1 (2-acylglycerophosphoethanolamine, n-C14:0), EC 3.1.1.5
   1-Acyl-sn-glycero-3-phosphoethanolamine (n-C14:0) + Water -> sn-Glycero-3-phosphoethanolamine + proton + tetradecanoate (n-C14:0)  (cytosol)
   Genes: ECF11_RS21450 or WP_000487654.1

166. Lysophospholipase L1 (2-acylglycerophosphoethanolamine, n-C14:1), EC 3.1.1.5
   1-Acyl-sn-glycero-3-phosphoethanolamine (n-C14:1) + Water -> sn-Glycero-3-phosphoethanolamine + proton + tetradecenoate (n-C14:1)  (cytosol)
   Genes: WP_000487654.1 or ECF11_RS21450

167. Lysophospholipase L1 (2-acylglycerophosphoethanolamine, n-C16:0), EC 3.1.1.5
   1-Acyl-sn-glycero-3-phosphoethanolamine (n-C16:0) + Water -> sn-Glycero-3-phosphoethanolamine + proton + Hexadecanoate (n-C16:0)  (cytosol)
   Genes: WP_000487654.1 or ECF11_RS21450

168. Lysophospholipase L1 (2-acylglycerophosphoethanolamine, n-C16:1), EC 3.1.1.5
   1-Acyl-sn-glycero-3-phosphoethanolamine (n-C16:1) + Water -> sn-Glycero-3-phosphoethanolamine + proton + Hexadecenoate (n-C16:1)  (cytosol)
   Genes: ECF11_RS21450 or WP_000487654.1

169. Lysophospholipase L1 (2-acylglycerophosphoethanolamine, n-C18:0), EC 3.1.1.5
   1-Acyl-sn-glycero-3-phosphoethanolamine (n-C18:0) + Water -> sn-Glycero-3-phosphoethanolamine + proton + octadecanoate (n-C18:0)  (cytosol)
   Genes: ECF11_RS21450 or WP_000487654.1

170. Lysophospholipase L1 (2-acylglycerophosphoethanolamine, n-C18:1), EC 3.1.1.5
   1-Acyl-sn-glycero-3-phosphoethanolamine (n-C18:1) + Water -> sn-Glycero-3-phosphoethanolamine + proton + octadecenoate (n-C18:1)  (cytosol)
   Genes: ECF11_RS21450 or WP_000487654.1

171. Lysophospholipase L1 (2-acylglycerophosphoglycerol, n-C12:0), EC 3.1.1.5
   1-Acyl-sn-glycero-3-phosphoglycerol (n-C12:0) + Water -> laurate + Glycerophosphoglycerol + proton  (cytosol)
   Genes: ECF11_RS21450 or WP_000487654.1

172. Glycerophosphodiester phosphodiesterase (Glycerophosphoglycerol), EC 3.1.4.46
   Glycerophosphoglycerol + Water -> Glycerol 3-phosphate + Glycerol + proton  (cytosol)
   Genes: (WP_000073619.1 or ECF11_RS08345 or WP_000779093.1) or ECF11_RS01565

173. Lysophospholipase L1 (2-acylglycerophosphoglycerol, n-C14:0), EC 3.1.1.5
   1-Acyl-sn-glycero-3-phosphoglycerol (n-C14:0) + Water -> Glycerophosphoglycerol + proton + tetradecanoate (n-C14:0)  (cytosol)
   Genes: ECF11_RS21450 or WP_000487654.1

174. Lysophospholipase L1 (2-acylglycerophosphoglycerol, n-C14:1), EC 3.1.1.5
   1-Acyl-sn-glycero-3-phosphoglycerol (n-C14:1) + Water -> Glycerophosphoglycerol + proton + tetradecenoate (n-C14:1)  (cytosol)
   Genes: WP_000487654.1 or ECF11_RS21450

175. Lysophospholipase L1 (2-acylglycerophosphoglycerol, n-C16:0), EC 3.1.1.5
   1-Acyl-sn-glycero-3-phosphoglycerol (n-C16:0) + Water -> Glycerophosphoglycerol + proton + Hexadecanoate (n-C16:0)  (cytosol)
   Genes: ECF11_RS21450 or WP_000487654.1

176. Lysophospholipase L1 (2-acylglycerophosphoglycerol, n-C16:1), EC 3.1.1.5
   1-Acyl-sn-glycero-3-phosphoglycerol (n-C16:1) + Water -> Glycerophosphoglycerol + proton + Hexadecenoate (n-C16:1)  (cytosol)
   Genes: WP_000487654.1 or ECF11_RS21450

177. Lysophospholipase L1 (2-acylglycerophosphoglycerol, n-C18:0), EC 3.1.1.5
   1-Acyl-sn-glycero-3-phosphoglycerol (n-C18:0) + Water -> Glycerophosphoglycerol + proton + octadecanoate (n-C18:0)  (cytosol)
   Genes: WP_000487654.1 or ECF11_RS21450

178. Lysophospholipase L1 (2-acylglycerophosphoglycerol, n-C18:1), EC 3.1.1.5
   1-Acyl-sn-glycero-3-phosphoglycerol (n-C18:1) + Water -> Glycerophosphoglycerol + proton + octadecenoate (n-C18:1)  (cytosol)
   Genes: WP_000487654.1 or ECF11_RS21450

179. Lysophospholipase L2 (2-acylglycerophosphotidate, n-C12:0), EC 3.1.1.5
   2-dodecanoyl-sn-glycerol 3-phosphate + Water -> laurate + Glycerol 3-phosphate + 2 proton  (cytosol)
   Genes: ECF11_RS21450 or WP_000487654.1

180. Lysophospholipase L2 (2-acylglycerophosphotidate, n-C14:0), EC 3.1.1.5
   2-tetradecanoyl-sn-glycerol 3-phosphate + Water -> Glycerol 3-phosphate + 2 proton + tetradecanoate (n-C14:0)  (cytosol)
   Genes: ECF11_RS21450 or WP_000487654.1

181. Lysophospholipase L2 (2-acylglycerophosphotidate, n-C14:1), EC 3.1.1.5
   2-tetradec-7-enoyl-sn-glycerol 3-phosphate + Water -> Glycerol 3-phosphate + 2 proton + tetradecenoate (n-C14:1)  (cytosol)
   Genes: WP_000487654.1 or ECF11_RS21450

182. Lysophospholipase L2 (2-acylglycerophosphotidate, n-C16:0), EC 3.1.1.5
   2-hexadecanoyl-sn-glycerol 3-phosphate + Water -> Glycerol 3-phosphate + 2 proton + Hexadecanoate (n-C16:0)  (cytosol)
   Genes: WP_000487654.1 or ECF11_RS21450

183. Lysophospholipase L2 (2-acylglycerophosphotidate, n-C16:1), EC 3.1.1.5
   2-hexadec-9-enoyl-sn-glycerol 3-phosphate + Water -> Glycerol 3-phosphate + 2 proton + Hexadecenoate (n-C16:1)  (cytosol)
   Genes: ECF11_RS21450 or WP_000487654.1

184. Lysophospholipase L2 (2-acylglycerophosphotidate, n-C18:0), EC 3.1.1.5
   2-octadecanoyl-sn-glycerol 3-phosphate + Water -> Glycerol 3-phosphate + 2 proton + octadecanoate (n-C18:0)  (cytosol)
   Genes: WP_000487654.1 or ECF11_RS21450

185. Lysophospholipase L2 (2-acylglycerophosphotidate, n-C18:1), EC 3.1.1.5
   2-octadec-11-enoyl-sn-glycerol 3-phosphate + Water -> Glycerol 3-phosphate + 2 proton + octadecenoate (n-C18:1)  (cytosol)
   Genes: ECF11_RS21450 or WP_000487654.1

186. Lysophospholipase L2 (2-acylglycerophosphoethanolamine, n-C12:0), EC 3.1.1.5
   2-Acyl-sn-glycero-3-phosphoethanolamine (n-C12:0) + Water -> laurate + sn-Glycero-3-phosphoethanolamine + proton  (cytosol)
   Genes: ECF11_RS21450 or WP_000487654.1

187. Lysophospholipase L2 (2-acylglycerophosphoethanolamine, n-C14:0), EC 3.1.1.5
   2-Acyl-sn-glycero-3-phosphoethanolamine (n-C14:0) + Water -> sn-Glycero-3-phosphoethanolamine + proton + tetradecanoate (n-C14:0)  (cytosol)
   Genes: WP_000487654.1 or ECF11_RS21450

188. Lysophospholipase L2 (2-acylglycerophosphoethanolamine, n-C14:1), EC 3.1.1.5
   2-Acyl-sn-glycero-3-phosphoethanolamine (n-C14:1) + Water -> sn-Glycero-3-phosphoethanolamine + proton + tetradecenoate (n-C14:1)  (cytosol)
   Genes: ECF11_RS21450 or WP_000487654.1

189. Lysophospholipase L2 (2-acylglycerophosphoethanolamine, n-C16:0), EC 3.1.1.5
   2-Acyl-sn-glycero-3-phosphoethanolamine (n-C16:0) + Water -> sn-Glycero-3-phosphoethanolamine + proton + Hexadecanoate (n-C16:0)  (cytosol)
   Genes: WP_000487654.1 or ECF11_RS21450

190. Lysophospholipase L2 (2-acylglycerophosphoethanolamine, n-C16:1), EC 3.1.1.5
   2-Acyl-sn-glycero-3-phosphoethanolamine (n-C16:1) + Water -> sn-Glycero-3-phosphoethanolamine + proton + Hexadecenoate (n-C16:1)  (cytosol)
   Genes: ECF11_RS21450 or WP_000487654.1

191. Lysophospholipase L2 (2-acylglycerophosphoethanolamine, n-C18:0), EC 3.1.1.5
   2-Acyl-sn-glycero-3-phosphoethanolamine (n-C18:0) + Water -> sn-Glycero-3-phosphoethanolamine + proton + octadecanoate (n-C18:0)  (cytosol)
   Genes: ECF11_RS21450 or WP_000487654.1

192. Lysophospholipase L2 (2-acylglycerophosphoethanolamine, n-C18:1), EC 3.1.1.5
   2-Acyl-sn-glycero-3-phosphoethanolamine (n-C18:1) + Water -> sn-Glycero-3-phosphoethanolamine + proton + octadecenoate (n-C18:1)  (cytosol)
   Genes: WP_000487654.1 or ECF11_RS21450

193. Lysophospholipase L2 (2-acylglycerophosphoglycerol, n-C12:0), EC 3.1.1.5
   2-Acyl-sn-glycero-3-phosphoglycerol (n-C12:0) + Water -> laurate + Glycerophosphoglycerol + proton  (cytosol)
   Genes: WP_000487654.1 or ECF11_RS21450

194. Lysophospholipase L2 (2-acylglycerophosphoglycerol, n-C14:0), EC 3.1.1.5
   2-Acyl-sn-glycero-3-phosphoglycerol (n-C14:0) + Water -> Glycerophosphoglycerol + proton + tetradecanoate (n-C14:0)  (cytosol)
   Genes: WP_000487654.1 or ECF11_RS21450

195. Lysophospholipase L2 (2-acylglycerophosphoglycerol, n-C14:1), EC 3.1.1.5
   2-Acyl-sn-glycero-3-phosphoglycerol (n-C14:1) + Water -> Glycerophosphoglycerol + proton + tetradecenoate (n-C14:1)  (cytosol)
   Genes: ECF11_RS21450 or WP_000487654.1

196. Lysophospholipase L2 (2-acylglycerophosphoglycerol, n-C16:0), EC 3.1.1.5
   2-Acyl-sn-glycero-3-phosphoglycerol (n-C16:0) + Water -> Glycerophosphoglycerol + proton + Hexadecanoate (n-C16:0)  (cytosol)
   Genes: WP_000487654.1 or ECF11_RS21450

197. Lysophospholipase L2 (2-acylglycerophosphoglycerol, n-C16:1), EC 3.1.1.5
   2-Acyl-sn-glycero-3-phosphoglycerol (n-C16:1) + Water -> Glycerophosphoglycerol + proton + Hexadecenoate (n-C16:1)  (cytosol)
   Genes: ECF11_RS21450 or WP_000487654.1

198. Lysophospholipase L2 (2-acylglycerophosphoglycerol, n-C18:0), EC 3.1.1.5
   2-Acyl-sn-glycero-3-phosphoglycerol (n-C18:0) + Water -> Glycerophosphoglycerol + proton + octadecanoate (n-C18:0)  (cytosol)
   Genes: WP_000487654.1 or ECF11_RS21450

199. Lysophospholipase L2 (2-acylglycerophosphoglycerol, n-C18:1), EC 3.1.1.5
   2-Acyl-sn-glycero-3-phosphoglycerol (n-C18:1) + Water -> Glycerophosphoglycerol + proton + octadecenoate (n-C18:1)  (cytosol)
   Genes: WP_000487654.1 or ECF11_RS21450

200. Serine-phosphoethanolamine ethanolaminephosphohydrolase
   Water + Serine phosphoethanolamine <-> O-phosphonatoethanaminium(1-) + proton + L-serine  (cytosol)
   Genes: ECF11_RS13705

201. Phosphoethanolamine Cytidyltransferase, EC 2.7.7.14
   CTP + O-phosphonatoethanaminium(1-) + proton -> CDP-ethanolamine(1-) + Diphosphate  (cytosol)
   Genes: ECF11_RS21690

202. Alkyl Acylglycerol Phosphoethanolamine Transferase
   1-alkyl 2-acylglycerol + CDP-ethanolamine(1-) + proton -> 1-alkyl 2-acylglycerol 3-phosphoethanolamine + CMP + Water  (cytosol)
   Genes: WP_000964131.1_A or ECF11_RS25180 or WP_000964131.1_B or ECF11_RS25035

203. S-Adenosyl-L-Methionine:Ethanolamine-Phosphate N-Methyltransferase, EC 2.1.1.103
   S-Adenosyl-L-methionine + O-phosphonatoethanaminium(1-) <-> N-methylethanolaminium phosphate(1-) + S-Adenosyl-L-homocysteine + proton  (cytosol)
   Genes: WP_000139096.1

204. CTP:N-methylethanolamine-phosphate cytidylyltransferase
   N-methylethanolaminium phosphate(1-) + CTP + proton <-> CDP-N-methylethanolamine + Diphosphate  (cytosol)
   Genes: ECF11_RS06915 or WP_000246149.1

Subsystem: Glycerophospholipid metabolism